Heme degradation in Mus musculus
Subsystem of Post-synaptic neuron GSMM (SchroederLabWSU/ecMMU1868-TPS), a genome-scale metabolic model of Mus musculus. It holds 8 reactions and 6 genes.

1. Bilirubin Di-Glucuronide Production
   Mono(Glucosyluronic Acid)Bilirubin [endoplasmic_reticulum] + 0.0117232 prot_Q6XL46 [cytoplasm] + Uridine-5'-Diphosphate-Glucuronate [endoplasmic_reticulum] => Bis(Beta-Glucosyluronate)Bilirubin [endoplasmic_reticulum] + Uridine Diphosphate [endoplasmic_reticulum]
   Genes: Ugt1a9

2. Bilirubin Di-Glucuronide Production
   Mono(Glucosyluronic Acid)Bilirubin [endoplasmic_reticulum] + 0.00440014 prot_D3Z7G0 [cytoplasm] + Uridine-5'-Diphosphate-Glucuronate [endoplasmic_reticulum] => Bis(Beta-Glucosyluronate)Bilirubin [endoplasmic_reticulum] + Uridine Diphosphate [endoplasmic_reticulum]
   Genes: Ugt1a10

3. Heme oxygenase 1, EC 1.14.99.3
   5 Proton + 3 Nicotinamide Adenine Dinucleotide Phosphate - Reduced + 3 Oxygen + Protoheme + 156.894 prot_Q3U5U6 => Biliverdin + Carbon Monoxide + Iron (Fe2+) + 3 Water + 3 Nicotinamide Adenine Dinucleotide Phosphate  (cytoplasm)
   Genes: Hmox1
   MetaNetX MNXR100681

4. Nad(p)h biliverdin reductase, EC 1.3.1.24
   Biliverdin + Proton + Nicotinamide Adenine Dinucleotide Phosphate - Reduced + 1.35457 prot_A0A0U1RPU7 => Bilirubin + Nicotinamide Adenine Dinucleotide Phosphate  (cytoplasm)
   Genes: Blvrb
   Rhea 15793, 15794; KEGG R02393; MetaNetX MNXR96259

5. UDP-Glucuronosyltransferase 1-10 Precursor, Cytosol
   Bilirubin + 0.910841 prot_standard + Uridine-5'-Diphosphate-Glucuronate => Mono(Glucosyluronic Acid)Bilirubin + Uridine Diphosphate  (cytoplasm)

6. UDP-Glucuronosyltransferase 1-10 Precursor, Cytosol (reversible)
   Mono(Glucosyluronic Acid)Bilirubin + 0.910841 prot_standard + Uridine Diphosphate => Bilirubin + Uridine-5'-Diphosphate-Glucuronate  (cytoplasm)

7. Nad(p)h biliverdin reductase, EC 1.3.1.24
   Biliverdin + Proton + Nicotinamide Adenine Dinucleotide Phosphate - Reduced + 0.373029 prot_A2ASB7 => Bilirubin + Nicotinamide Adenine Dinucleotide Phosphate  (cytoplasm)
   Genes: Blvra
   Rhea 15793, 15794; KEGG R02393; MetaNetX MNXR96259

8. Heme oxygenase 1, EC 1.14.99.3
   5 Proton + 3 Nicotinamide Adenine Dinucleotide Phosphate - Reduced + 3 Oxygen + Protoheme + 170.416 prot_Q3U6W4 => Biliverdin + Carbon Monoxide + Iron (Fe2+) + 3 Water + 3 Nicotinamide Adenine Dinucleotide Phosphate  (cytoplasm)
   Genes: Hmox2
   MetaNetX MNXR100681

Genes: Ugt1a9, Ugt1a10, Blvrb, Blvra, Hmox1, Hmox2